One subsystem of Lactobacillus plantarum strain FlyG2.1.8 (Tjmoutinho/Lactobacillus), a genome-scale metabolic model of Lactiplantibacillus plantarum: 16 reactions and 22 genes.
The model file names no subsystems; reactions are grouped by the subsystem or pathway that their identifiers have in BiGG, VMH, KEGG or MetaCyc, so a group may be only a fragment of its pathway.

- NAD + beta-D-Glucose ⇌ NADH + H+ + Gluconolactone in the cytosol. beta-D-Glucose:NAD+ 1-oxoreductase (EC 1.1.1.118, 1.1.1.47), encoded by 1590_._603_._peg_._2508 or 1590_._603_._peg_._2508.
- NADP + beta-D-Glucose ⇌ NADPH + H+ + Gluconolactone in the cytosol. beta-D-Glucose:NADP+ 1-oxoreductase (EC 1.1.1.119, 1.1.1.47), encoded by 1590_._603_._peg_._2508 or 1590_._603_._peg_._2508.
- ATP + D-Ribose ⇌ ADP + H+ + ribose-5-phosphate in the cytosol. ATP:D-ribose 5-phosphotransferase (EC 2.7.1.15), encoded by 1590_._603_._peg_._1585 or 1590_._603_._peg_._1646.
- ATP + ribose-5-phosphate ⇌ AMP + H+ + PRPP in the cytosol. ATP:D-ribose-5-phosphate diphosphotransferase (EC 2.7.6.1), encoded by 1590_._603_._peg_._878 or 1590_._603_._peg_._962.
- Glyceraldehyde3-phosphate + Sedoheptulose7-phosphate ⇌ ribose-5-phosphate + D-Xylulose5-phosphate in the cytosol. Sedoheptulose-7-phosphate:D-glyceraldehyde-3-phosphate glycolaldehyde transferase (EC 2.2.1.1), encoded by 1590_._603_._peg_._2270 or 1590_._603_._peg_._2679 or 1590_._603_._peg_._652.
- Ribose 1-phosphate ⇌ ribose-5-phosphate in the cytosol. D-Ribose 1,5-phosphomutase (EC 5.4.2.2, 5.4.2.7), encoded by 1590_._603_._peg_._1507 or 1590_._603_._peg_._1534.
- D-Ribulose5-phosphate ⇌ D-Xylulose5-phosphate in the cytosol. D-Ribulose-5-phosphate 3-epimerase (EC 5.1.3.1), encoded by 1590_._603_._peg_._408 or 1590_._603_._peg_._1178.
- Phosphate + D-Xylulose5-phosphate → H2O + Glyceraldehyde3-phosphate + Acetylphosphate in the cytosol. D-Xylulose 5-phosphate D-glyceraldehyde-3-phosphate-lyase (adding phosphate; acetyl-phosphate-forming) (EC 4.1.2.22, 4.1.2.9), encoded by 1590_._603_._peg_._2691 or 1590_._603_._peg_._2977.
- 2-Keto-3-deoxy-6-phosphogluconate ⇌ Pyruvate + Glyceraldehyde3-phosphate in the cytosol. 2-dehydro-3-deoxy-D-gluconate-6-phosphate D-glyceraldehyde-3-phosphate-lyase (EC 4.1.2.-, 4.1.2.14), encoded by 1590_._603_._peg_._1949 and 1590_._603_._peg_._1949.
- Glyceraldehyde3-phosphate + Sedoheptulose7-phosphate ⇌ D-fructose-6-phosphate + D-Erythrose4-phosphate in the cytosol. sedoheptulose-7-phosphate:D-glyceraldehyde-3-phosphate glyceronetransferase (EC 2.2.1.2), encoded by 1590_._603_._peg_._2680.
- ATP + 2-keto-3-deoxygluconate ⇌ ADP + H+ + 2-Keto-3-deoxy-6-phosphogluconate in the cytosol. ATP:2-dehydro-3-deoxy-D-gluconate 6-phosphotransferase (EC 2.7.1.178, 2.7.1.45), encoded by 1590_._603_._peg_._1464.
- ADP + H+ + deoxyribose-5-phosphate ⇌ ATP + Thyminose in the cytosol. Deoxyribokinase (EC 2.7.1.15), encoded by 1590_._603_._peg_._1585 or 1590_._603_._peg_._1646.
- ATP + GLCN ⇌ ADP + H+ + 6-Phospho-D-gluconate in the cytosol. ATP:D-Gluconate 6-phosphotransferase (EC 2.7.1.12), encoded by 1590_._603_._peg_._786 or 1590_._603_._peg_._786.
- NADP + 6-Phospho-D-gluconate → NADPH + CO2 + D-Ribulose5-phosphate in the cytosol. 6-Phospho-D-gluconate:NADP+ 2-oxidoreductase (decarboxylating) (EC 1.1.1.351, 1.1.1.44), encoded by 1590_._603_._peg_._546 or 1590_._603_._peg_._787.
- NADP + beta-D-Glucose 6-phosphate ⇌ NADPH + H+ + 6-phospho-D-glucono-1-5-lactone in the cytosol. beta-D-Glucose-6-phosphate:NADP+ 1-oxoreductase (EC 1.1.1.49), encoded by 1590_._603_._peg_._2996.
- H2O + 6-phospho-D-glucono-1-5-lactone → H+ + 6-Phospho-D-gluconate in the cytosol. 6-Phospho-D-glucono-1,5-lactone lactonohydrolase (EC 3.1.1.31), encoded by 1590_._603_._peg_._1007.

Subsystem: Pentose phosphate pathway